One subsystem of SRR9220208.asm1 (Gibbons-Lab/2021_microbiome_course_data), a genome-scale metabolic model of an organism or community that the file does not name: 4 reactions and 6 genes.
The model file names no subsystems; reactions are grouped by the subsystem or pathway that their identifiers have in BiGG, VMH, KEGG or MetaCyc, so a group may be only a fragment of its pathway.

1. Fatty acid biosynthesis (n-C14:1)
   Dodecanoyl-ACP (n-C12:0ACP) + 2 H+ + Malonyl-[acyl-carrier protein] + NADPH => Acyl carrier protein + CO2 + H2O + NADP+ + Cis-tetradec-7-enoyl-[acyl-carrier protein] (n-C14:1)  (cytosol)
   Genes: (k141_16_38 and k141_16_41) or (k141_16_38 and k141_16_39 and k141_16_41)
   MetaNetX MNXR99417

2. B-ketoacyl synthetase (octadecanoate), EC 2.3.1.41
   Acetyl-CoA + 23 H+ + 8 Malonyl CoA + 16 NADPH => 8 CO2 + 9 CoA + 7 H2O + 16 NADP+ + Octadecanoate (n-C18:0)  (cytosol)
   Genes: (k141_16_38 and k141_16_39 and k141_16_40 and k141_16_43) or (k141_16_36 and k141_16_38 and k141_16_39 and k141_16_40 and k141_16_43)
   MetaNetX MNXR100911

3. B-ketoacyl synthetase (n-C18:1)
   Acetyl-CoA + 22 H+ + 8 Malonyl CoA + 15 NADPH => 8 CO2 + 9 CoA + 7 H2O + 15 NADP+ + Octadecenoate (n-C18:1)  (cytosol)
   Genes: (k141_16_38 and k141_16_39 and k141_16_40 and k141_16_43) or (k141_16_36 and k141_16_38 and k141_16_39 and k141_16_40 and k141_16_43)
   MetaNetX MNXR100915

4. B-ketoacyl synthetase (n-C16:1)
   Acetyl-CoA + 19 H+ + 7 Malonyl CoA + 13 NADPH => 7 CO2 + 8 CoA + 6 H2O + Hexadecenoate (n-C16:1) + 13 NADP+  (cytosol)
   Genes: (k141_16_38 and k141_16_39 and k141_16_40 and k141_16_43) or (k141_16_36 and k141_16_38 and k141_16_39 and k141_16_40 and k141_16_43)
   MetaNetX MNXR100923

Genes: k141_16_38, k141_16_41, k141_16_39, k141_16_40, k141_16_43, k141_16_36

Subsystem: Fatty acid synthesis